P3_G12 (Mvgnu/glyclact): Pyrimidine catabolism
Organism: an organism or community that the file does not name
6 reactions and 2 genes.
The model file names no subsystems; reactions are grouped by the subsystem or pathway that their identifiers have in BiGG, VMH, KEGG or MetaCyc, so a group may be only a fragment of its pathway.

- 5,6-dihydrouracil + H2O => N-Carbamoyl-beta-alanine + H+ in the cytosol. Dihydropyrimidinase (5,6-dihydrouracil) (EC 3.5.2.2), no gene assigned.
- N-Carbamoyl-beta-alanine + H2O + 2 H+ => Beta-Alanine + CO2 + Ammonium in the cytosol. B-ureidopropionase (EC 3.5.1.6), encoded by LHLLFIHP_03138.
- 5,6-Dihydrothymine + H2O => 3-Ureidoisobutyrate + H+ in the cytosol. Dihydropyrimidinase (dihydrothymine) (EC 3.5.2.2), no gene assigned.
- 3-Ureidoisobutyrate + H2O + 2 H+ => D-3-Amino-isobutanoate + CO2 + Ammonium in the cytosol. Beta-ureidopropionase (D-3-amino-isobutanoate forming), encoded by LHLLFIHP_02559.
- 5,6-dihydrouracil + NADP+ <=> H+ + NADPH + Uracil in the cytosol. Dihydrouracil dehydrogenase (NADP) (EC 1.3.1.2), no gene assigned.
- 5,6-Dihydrothymine + NADP+ <=> H+ + NADPH + Thymine in the cytosol. Dihydrothymin dehydrogenase (NADP) (EC 1.3.1.2), no gene assigned.

Genes: LHLLFIHP_02559, LHLLFIHP_03138